Vitamin B6 metabolism in Lactobacillus johnsonii DPC 6026
Subsystem of Path2Models BMID000000142634, a genome-scale metabolic model of Lactobacillus johnsonii DPC 6026. It holds 6 reactions and 1 gene.
The model assigns no subsystems; reactions are grouped by the KEGG pathway of their KEGG reaction, so a group may be only a fragment of its pathway. Arrows are two-way because the pipeline did not curate directions.

- H(+) + pyridoxamine 5'-phosphate(1-) + ADP ⇌ ATP + pyridoxaminium(1+) in the intracellular. ATP:pyridoxal 5'-phosphotransferase (EC 2.7.1.35), encoded by LJP_0656. KEGG R02493.
- H2O + pyridoxamine 5'-phosphate(1-) ⇌ pyridoxaminium(1+) + phosphate in the intracellular. pyridoxamine-5'-phosphate phosphohydrolase (EC 3.1.3.74), encoded by LJP_0656. KEGG R02494.
- H(+) + pyridoxine 5'-phosphate(2-) + ADP ⇌ ATP + pyridoxine in the intracellular. ATP:pyridoxine 5'-phosphotransferase (EC 2.7.1.-, 2.7.1.35), encoded by LJP_0656. KEGG R01909.
- H2O + pyridoxine 5'-phosphate(2-) ⇌ pyridoxine + phosphate in the intracellular. pyridoxine-5'-phosphate phosphohydrolase (EC 3.1.3.74), encoded by LJP_0656. KEGG R01911.
- H(+) + pyridoxal 5'-phosphate + ADP ⇌ ATP + pyridoxal in the intracellular. ATP:pyridoxal 5'-phosphotransferase (EC 2.7.1.35), encoded by LJP_0656. KEGG R00174.
- pyridoxal + phosphate ⇌ pyridoxal 5'-phosphate + H2O in the intracellular. pyridoxal-5'-phosphate phosphohydrolase (EC 3.1.3.74), encoded by LJP_0656. KEGG R00173.